KBase model GCF_000008465.1: Alanine, aspartate and glutamate metabolism
Organism: Idiomarina loihiensis L2TR
16 reactions and 18 genes.
The model file names no subsystems; reactions are grouped by the subsystem or pathway that their identifiers have in BiGG, VMH, KEGG or MetaCyc, so a group may be only a fragment of its pathway.

1. L-Aspartic acid:oxygen oxidoreductase (deaminating), EC 1.4.3.16, 1.4.3.2
   H2O + O2 + L-Aspartate → NH3 + H2O2 + Oxaloacetate  (cytosol)
   Genes: nadB

2. L-Aspartate:2-oxoglutarate aminotransferase, EC 2.6.1.1
   2-Oxoglutarate + L-Aspartate ⇌ L-Glutamate + Oxaloacetate  (cytosol)
   Genes: IL_RS09190

3. L-glutamine:D-fructose-6-phosphate isomerase (deaminating), EC 2.6.1.16
   L-Glutamine + D-fructose-6-phosphate ⇌ L-Glutamate + D-Glucosamine phosphate  (cytosol)
   Genes: glmS

4. (S)-1-pyrroline-5-carboxylate:NAD+ oxidoreductase, EC 1.5.1.12
   2 H2O + NAD + 1-Pyrroline-5-carboxylate ⇌ NADH + L-Glutamate + H+  (cytosol)
   Genes: putA

5. L-Glutamate:NAD+ oxidoreductase (deaminating), EC 1.4.1.2, 1.4.1.3, 1.4.1.4
   H2O + NAD + L-Glutamate ⇌ NADH + NH3 + 2-Oxoglutarate + H+  (cytosol)
   Genes: IL_RS06570

6. L-Glutamate:NADP+ oxidoreductase (deaminating), EC 1.4.1.3, 1.4.1.4
   H2O + NADP + L-Glutamate ⇌ NADPH + NH3 + 2-Oxoglutarate + H+  (cytosol)
   Genes: gdhA

7. L-Glutamate:NADP+ oxidoreductase (transaminating), EC 1.4.1.13
   NADP + 2 L-Glutamate ⇌ NADPH + 2-Oxoglutarate + L-Glutamine + H+  (cytosol)
   Genes: gltB and IL_RS05500

8. L-aspartate:L-glutamine amido-ligase (AMP-forming), EC 6.3.5.4
   H2O + ATP + L-Aspartate + L-Glutamine → PPi + AMP + L-Glutamate + 2 H+ + L-Asparagine  (cytosol)
   Genes: asnB

9. L-Glutamate:ammonia ligase (ADP-forming), EC 6.3.1.2
   ATP + NH3 + L-Glutamate → ADP + Phosphate + L-Glutamine + H+  (cytosol)
   Genes: glnA

10. L-Glutamine amidohydrolase, EC 3.5.1.2, 3.5.1.38, 6.3.5.4
   H2O + L-Glutamine → NH3 + L-Glutamate  (cytosol)
   Genes: glsA or IL_RS06100

11. L-glutamate 1-carboxy-lyase (4-aminobutanoate-forming), EC 4.1.1.15
   L-Glutamate + H+ → CO2 + GABA  (cytosol)
   Genes: panP

12. L-Aspartate:ammonia ligase (AMP-forming), EC 6.3.1.1, 6.3.5.4
   ATP + NH3 + L-Aspartate → PPi + AMP + 2 H+ + L-Asparagine  (cytosol)
   Genes: asnA

13. Succinate-semialdehyde:NAD+ oxidoreductase, EC 1.2.1.16, 1.2.1.24
   H2O + NAD + 4-Oxobutanoate → NADH + Succinate + 2 H+  (cytosol)
   Genes: IL_RS00370

14. L-Alanine:NAD+ oxidoreductase (deaminating), EC 1.4.1.1
   H2O + NAD + L-Alanine ⇌ NADH + NH3 + Pyruvate + H+  (cytosol)
   Genes: ald

15. L-Citrulline:L-aspartate ligase (AMP-forming), EC 6.3.4.5
   ATP + L-Aspartate + Citrulline ⇌ PPi + AMP + 2 H+ + L-Argininosuccinate  (cytosol)
   Genes: IL_RS03115

16. 2-(Nomega-L-arginino)succinate arginine-lyase (fumarate-forming), EC 4.3.2.1
   L-Argininosuccinate ⇌ L-Arginine + Fumarate  (cytosol)
   Genes: argH

Genes: nadB, asnB, argH, asnA, glmS, putA, IL_RS06570, IL_RS00370, glnA, glsA, IL_RS06100, gdhA, ald, IL_RS09190, panP, IL_RS03115, gltB, IL_RS05500